A KEGG organism pathway
Organism: Capnocytophaga sp. FDAARGOS_737 (Prokaryotes > Bacteria > Bacteroidota > Capnocytophaga)
The steps and any description are KEGG's general ones. This genome's genes are matched to them by orthology.
Only part of this genome's gene assignments is listed here.

[Reaction sequence 1 (genes listed for only part of it)]
1) GTP => 2,5-Diamino-6-(5-phospho-D-ribosylamino)pyrimidin-4(3H)-one. GTP + 4 H2O <=> Formate + 2,5-Diamino-6-(5-phospho-D-ribosylamino)pyrimidin-4(3H)-one + 2 Orthophosphate (R00425, EC 3.5.4.25). Catalysed by 3,4-dihydroxy 2-butanone 4-phosphate synthase / GTP cyclohydrolase II: ribB (FOC45_05865).
2) 2,5-Diamino-6-(5-phospho-D-ribosylamino)pyrimidin-4(3H)-one => 5-Amino-6-(5'-phosphoribosylamino)uracil. 2,5-Diamino-6-(5-phospho-D-ribosylamino)pyrimidin-4(3H)-one + H2O <=> 5-Amino-6-(5'-phosphoribosylamino)uracil + Ammonia (R03459, EC 3.5.4.26). Catalysed by diaminohydroxyphosphoribosylaminopyrimidine deaminase / 5-amino-6-(5-phosphoribosylamino)uracil reductase: ribD (FOC45_10810).
3) 5-Amino-6-(5'-phosphoribosylamino)uracil => 5-Amino-6-(5'-phospho-D-ribitylamino)uracil. 5-Amino-6-(5'-phospho-D-ribitylamino)uracil + NADP+ <=> 5-Amino-6-(5'-phosphoribosylamino)uracil + NADPH + H+ (R03458, EC 1.1.1.193). Catalysed by diaminohydroxyphosphoribosylaminopyrimidine deaminase / 5-amino-6-(5-phosphoribosylamino)uracil reductase: ribD.
4) 5-Amino-6-(5'-phospho-D-ribitylamino)uracil => 5-Amino-6-(1-D-ribitylamino)uracil. Reaction R07280.
5) New starting compound: D-Ribulose 5-phosphate => L-3,4-Dihydroxybutan-2-one 4-phosphate. D-Ribulose 5-phosphate <=> L-3,4-Dihydroxybutan-2-one 4-phosphate + Formate (R07281, EC 4.1.99.12). Catalysed by 3,4-dihydroxy 2-butanone 4-phosphate synthase / GTP cyclohydrolase II: ribB.
6) 5-Amino-6-(1-D-ribitylamino)uracil + L-3,4-Dihydroxybutan-2-one 4-phosphate => 6,7-Dimethyl-8-(D-ribityl)lumazine. 5-Amino-6-(1-D-ribitylamino)uracil + L-3,4-Dihydroxybutan-2-one 4-phosphate <=> 6,7-Dimethyl-8-(D-ribityl)lumazine + 2 H2O + Orthophosphate (R04457, EC 2.5.1.78). Catalysed by 6,7-dimethyl-8-ribityllumazine synthase: FOC45_01925.
7) 6,7-Dimethyl-8-(D-ribityl)lumazine => Riboflavin. 2 6,7-Dimethyl-8-(D-ribityl)lumazine <=> Riboflavin + 5-Amino-6-(1-D-ribitylamino)uracil (R00066, EC 2.5.1.9). Catalysed by riboflavin synthase: FOC45_01730.
8) Riboflavin => FMN. ATP + Riboflavin <=> ADP + FMN (R00549, EC 2.7.1.26). Catalysed by riboflavin kinase / FMN adenylyltransferase: FOC45_07925.
9) FMN => FAD. ATP + FMN <=> Diphosphate + FAD (R00161, EC 2.7.7.2). Catalysed by riboflavin kinase / FMN adenylyltransferase: FOC45_07925.

[Further reactions]
* FMN => Riboflavin. FMN + H2O <=> Riboflavin + Orthophosphate (R00548, EC 3.1.3.2). Catalysed by acid phosphatase (class A): FOC45_10890.

The pathway described above: Riboflavin metabolism - Capnocytophaga sp. FDAARGOS_737
KEGG pathway capf00740
Class: Metabolism > Metabolism of cofactors and vitamins
